Path2Models BMID000000141998: Reactions with no subsystem (part 1 of 10)
Organism: Drosophila melanogaster
1331 reactions and 1796 genes.

reaction | equation | compartment | EC | gene rule | PMID
R03157 | CoA + ATP + 3-hydroxypropanoate ⇌ 3-hydroxypropanoyl-CoA(4-) + ADP + phosphate | intracellular | 3.1.2.4, 6.2.1.- | Hibch | -
R08131 | cholesterol ⇌ cholesta-5,7-dien-3beta-ol | intracellular | - | nvd | -
MNXR24036_i | pre-vitamin D3 ⇌ UV light + cholesta-5,7-dien-3beta-ol | intracellular | - | - | -
3-methyl-2-oxobutanoate:[dihydrolipoyllysine-residue (2-methylpropanoyl)transferase] lipoyllysine 2-oxidoreductase (decarboxylating, acceptor-2-methylpropanoylating) | H(+) + 3-methyl-2-oxobutanoate + Enzyme N6-(lipoyl)lysine ⇌ CO(2) + [Dihydrolipoyllysine-residue (2-methylpropanoyl)transferase] S-(2-methylpropanoyl)dihydrolipoyllysine | intracellular | 1.2.4.4 | BckdhB or BckdhA | -
(S)-3-Methyl-2-oxopentanoate:[dihydrolipoyllysine-residue (2-methylpropanoyl)transferase] lipoyllysine 2-oxidoreductase (decarboxylating, acceptor-2-methylpropanoylating) | H(+) + (S)-3-methyl-2-oxovalerate + Enzyme N6-(lipoyl)lysine ⇌ CO(2) + [Dihydrolipoyllysine-residue (2-methylpropanoyl)transferase] S-(2-methylbutanoyl)dihydrolipoyllysine | intracellular | 1.2.4.4 | BckdhB or BckdhA | -
4-methyl-2-oxopentanoate:[dihydrolipoyllysine-residue (2-methylpropanoyl)transferase] lipoyllysine 2-oxidoreductase (decarboxylating, acceptor-2-methylpropanoylating) | H(+) + 4-methyl-2-oxopentanoate + Enzyme N6-(lipoyl)lysine ⇌ CO(2) + [Dihydrolipoyllysine-residue (2-methylpropanoyl)transferase] S-(3-methylbutanoyl)dihydrolipoyllysine | intracellular | 1.2.4.4 | BckdhB or BckdhA | -
pyruvate:NAD+ 2-oxidoreductase (CoA-acetylating) | CoA + pyruvate + NAD(+) ⇌ NADH(2-) + CO(2) + acetyl-CoA(4-) | intracellular | 1.2.1.-, 1.2.1.51, 1.2.4.1, 1.8.1.4, 2.3.1.12 | Pdhb or muc or Pdha or CG7024 or CG7430 | -
Acetyl-CoA:carbon-dioxide ligase (ADP-forming) | acetyl-CoA(4-) + Carboxybiotin-carboxyl-carrier protein ⇌ malonyl-CoA(5-) + Holo-[carboxylase] | intracellular | 6.4.1.2 | ACC | -
biotin-carboxyl-carrier-protein:carbon-dioxide ligase (ADP-forming) | ATP + bicarbonate + Holo-[carboxylase] ⇌ Carboxybiotin-carboxyl-carrier protein + ADP + phosphate | intracellular | 6.3.4.14 | ACC | -
TDPFUCACTRANS-RXN.c | H(+) + CoA + dTDP-4-acetamido-4,6-dideoxy-D-galactose ⇌ dTDP-4-amino-4,6-dideoxy-D-galactose + acetyl-CoA(4-) | intracellular | 2.3.1.-, 2.3.1.210 | - | -
dTDP-4-amino-4,6-dideoxy-D-galactose:2-oxoglutarate aminotransferase | dTDP-4-amino-4,6-dideoxy-D-galactose + 2-oxoglutarate ⇌ dTDP-4-dehydro-6-deoxy-alpha-D-glucose + L-glutamate | intracellular | 2.6.1.-, 2.6.1.59 | - | -
RXN-6102 | (6S)-5,6,7,8-tetrahydrofolate + L-glutamate + ATP ⇌ tetrahydrofolate-L-glutamate: C24H29N8O9 + ADP + phosphate | intracellular | - | MetaCyc_FBGN0030407_MONOMER or MetaCyc_FBGN0051773_MONOMER | -
MNXR63216_i | H2O + folate ⇌ folate + L-glutamate | intracellular | 3.4.19.9 | MetaCyc_FBGN0052154_MONOMER or MetaCyc_FBGN0052155_MONOMER | -
MNXR37108_i | a tetrahydrofolate-glutamate + ATP + L-glutamate ⇌ a tetrahydrofolate-glutamate + ADP + phosphate | intracellular | 6.3.2.17 | MetaCyc_FBGN0030407_MONOMER or MetaCyc_FBGN0051773_MONOMER | -
MNXR22734_i | ADP + an N10-formyl-tetrahydrofolate + phosphate ⇌ a tetrahydrofolate-glutamate + ATP + formate | intracellular | 6.3.4.3 | MetaCyc_FBGN0020385_MONOMER | -
GTP 7,8-8,9-dihydrolase | H2O + GTP ⇌ H(+) + formate + 7,8-dihydroneopterin 3'-triphosphate(4-) | intracellular | 3.5.4.16 | MetaCyc_FBGN0003162_MONOMER or MetaCyc_FBGN0017482_MONOMER | -
MNXR24664_i | dioxygen + NADPH + 14-oxolanosterol ⇌ 4,4-dimethyl-5alpha-cholesta-8,14,24-trien-3beta-ol + H2O + formate + NADP(+) | intracellular | - | - | -
MNXR64095_i | 2 H(+) + 3 dioxygen + 3 NADPH + lanosterol ⇌ 4,4-dimethyl-5alpha-cholesta-8,14,24-trien-3beta-ol + 4 H2O + formate + 3 NADP(+) | intracellular | 1.14.13.70 | - | -
MNXR61996_i | formate + propanoyl-CoA ⇌ CoA + 2-oxobutanoate | intracellular | 2.3.1.- | - | -
MNXR63378_i | NADH(2-) + CO(2) + 2-oxobutanoate ⇌ β-methyl-D-malate + NAD(+) | intracellular | - | - | -
Lactaldehyde:NAD+ 1-oxidoreductase | H(+) + NADH(2-) + methylglyoxal ⇌ lactaldehyde + NAD(+) | intracellular | 1.1.1.21 | CG10863 or CG12766 or CG6083 or Akr1B or CG9436 | -
Propane-1,2-diol:NAD+ 1-oxidoreductase | H(+) + lactaldehyde + NADPH ⇌ propane-1,2-diol + NADP(+) | intracellular | 1.1.1.21 | CG10863 or CG12766 or CG6083 or Akr1B or CG9436 | -
MNXR55299_i | H(+) + NADPH + 2,5-diamino-4-hydroxy-6-(5-phosphonatoribosylamino)pyrimidine(3-) ⇌ NADP(+) + 2,5-diamino-6-(5-phospho-D-ribitylamino)pyrimidin-4(3H)-one | intracellular | 1.1.1.302 | - | -
MNXR55300_i | H(+) + H2O + 2,5-diamino-6-(5-phospho-D-ribitylamino)pyrimidin-4(3H)-one ⇌ 5-amino-6-(5-phospho-D-ribitylamino)uracil + NH4(+) | intracellular | 3.5.4.- | MetaCyc_FBGN0032256_MONOMER | -
MNXR23506_i | NH4(+) ⇌ NH4(+) + H2O | intracellular | - | - | -
2-Aminoacrylate aminohydrolase | 2-aminoacrylic acid + H2O ⇌ NH4(+) + pyruvate | intracellular | 4.3.1.17 | - | -
RCH2NH2:oxygen oxidoreductase(deaminating)(flavin-containing) | H2O + dioxygen + an alkylamine ⇌ H(+) + NH4(+) + hydrogen peroxide + aldehyde | intracellular | 1.4.3.10, 1.4.3.12, 1.4.3.21, 1.4.3.22, 1.4.3.4, 1.4.3.5, 1.4.3.8 | - | -
Aldehyde:oxygen oxidoreductase | H2O + aldehyde + dioxygen ⇌ H(+) + hydrogen peroxide + fatty acid anion | intracellular | 1.2.3.1 | MetaCyc_FBGN0000065_MONOMER | -
Acylcholine acylhydrolase | H2O + acylcholine ⇌ H(+) + fatty acid anion + choline | intracellular | 3.1.1.8 | MetaCyc_FBGN0000024_MONOMER or MetaCyc_FBGN0015569_MONOMER or MetaCyc_FBGN0015570_MONOMER or MetaCyc_FBGN0015577_MONOMER | -
MNXR22617_i | H2O + 2 NADP(+) + omega-hydroxy fatty acid ⇌ dioxygen + 2 NADPH + fatty acid anion | intracellular | - | - | -
Carboxylic-ester hydrolase | H(+) + fatty acid anion + a primary alcohol ⇌ carboxylic ester + H2O | intracellular | 3.1.1.1 | MetaCyc_FBGN0015569_MONOMER or MetaCyc_FBGN0015570_MONOMER or MetaCyc_FBGN0015577_MONOMER or MetaCyc_FBGN0029690_MONOMER or MetaCyc_FBGN0034972_MONOMER or MetaCyc_FBGN0034736_MONOMER or MetaCyc_FBGN0034076_MONOMER or MetaCyc_FBGN0033943_MONOMER or MetaCyc_FBGN0000326_MONOMER or MetaCyc_FBGN0037090_MONOMER or MetaCyc_FBGN0000594_MONOMER or MetaCyc_FBGN0000592_MONOMER or MetaCyc_FBGN0083975_MONOMER or MetaCyc_FBGN0083963_MONOMER or MetaCyc_FBGN0051146_MONOMER or MetaCyc_FBGN0039084_MONOMER or MetaCyc_FBGN0027584_MONOMER or MetaCyc_FBGN0015576_MONOMER or MetaCyc_FBGN0015575_MONOMER or MetaCyc_FBGN0015574_MONOMER or MetaCyc_FBGN0015573_MONOMER or MetaCyc_FBGN0015572_MONOMER or MetaCyc_FBGN0015571_MONOMER or MetaCyc_FBGN0015568_MONOMER or MetaCyc_FBGN0032132_MONOMER or MetaCyc_FBGN0032131_MONOMER or MetaCyc_FBGN0032058_MONOMER or MetaCyc_FBGN0032057_MONOMER or MetaCyc_FBGN0031866_MONOMER or MetaCyc_FBGN0001987_MONOMER or MetaCyc_FBGN0005037_MONOMER or MetaCyc_FBGN0020932_MONOMER or MetaCyc_FBGN0010035_MONOMER or MetaCyc_FBGN0020441_MONOMER or MetaCyc_FBGN0005038_MONOMER or MetaCyc_FBGN0020931_MONOMER or MetaCyc_FBGN0022405_MONOMER or MetaCyc_FBGN0015727_MONOMER or MetaCyc_FBGN0000593_MONOMER | -
aldehyde:NADP+ oxidoreductase | H2O + aldehyde + NADP(+) ⇌ 2 H(+) + NADPH + fatty acid anion | intracellular | 1.2.1.4, 1.2.1.5 | MetaCyc_FBGN0010548_MONOMER | -
Monocarboxylic acid amide amidohydrolase | H2O + monocarboxylic acid amide ⇌ H(+) + NH4(+) + fatty acid anion | intracellular | 3.5.1.4 | MetaCyc_FBGN0037906_MONOMER | -
Acyl-CoA hydrolase | H2O + acyl-CoA ⇌ H(+) + CoA + fatty acid anion | intracellular | 3.1.2.18, 3.1.2.19, 3.1.2.20 | MetaCyc_FBGN0039855_MONOMER or MetaCyc_FBGN0031844_MONOMER | -
Acyl phosphate phosphohydrolase | H(+) + fatty acid anion + phosphate ⇌ acyl monophosphate + H2O | intracellular | 3.6.1.7 | MetaCyc_FBGN0030078_MONOMER or MetaCyc_FBGN0038363_MONOMER or MetaCyc_FBGN0040524_MONOMER or MetaCyc_FBGN0033893_MONOMER or MetaCyc_FBGN0025115_MONOMER or MetaCyc_FBGN0031700_MONOMER | -
MNXR37894_i | 1-acyl-sn-glycerol 3-phosphate + phosphate ⇌ acyl monophosphate + sn-glycerol 3-phosphate(2-) | intracellular | 2.3.1.- | MetaCyc_FBGN0027579_MONOMER or MetaCyc_FBGN0040212_MONOMER | -
MNXR63780_i | phosphate + acyl-[acyl-carrier protein] ⇌ acyl monophosphate + holo-[acyl-carrier protein] | intracellular | - | - | -
RXN-8175 | organic disulfide + hydrogen sulfide ⇌ a perthiol + holo-[acyl-carrier protein] | intracellular | - | - | -
S-Alkyl-L-cysteine alkylthiol-lyase (deaminating) | NH4(+) + pyruvate + holo-[acyl-carrier protein] ⇌ S-alkyl-L-cysteine + H2O | intracellular | 4.4.1.13, 4.4.1.6 | - | -
MNXR36124_i | S-alkyl-L-cysteine + glycine ⇌ a [Cys-Gly]-S-conjugate + H2O | intracellular | 3.4.11.2 | MetaCyc_FBGN0015715_MONOMER or MetaCyc_FBGN0030222_MONOMER or MetaCyc_FBGN0030223_MONOMER or MetaCyc_FBGN0015541_MONOMER or MetaCyc_FBGN0038135_MONOMER or MetaCyc_FBGN0038136_MONOMER or MetaCyc_FBGN0038897_MONOMER or MetaCyc_FBGN0039064_MONOMER or MetaCyc_FBGN0039640_MONOMER or MetaCyc_FBGN0039656_MONOMER or MetaCyc_FBGN0040282_MONOMER or MetaCyc_FBGN0051198_MONOMER or MetaCyc_FBGN0051233_MONOMER or MetaCyc_FBGN0051343_MONOMER or MetaCyc_FBGN0051427_MONOMER or MetaCyc_FBGN0051445_MONOMER or MetaCyc_FBGN0052473_MONOMER or MetaCyc_FBGN0259237_MONOMER or MetaCyc_FBGN0035226_MONOMER or MetaCyc_FBGN0036186_MONOMER or MetaCyc_FBGN0058470_MONOMER or MetaCyc_FBGN0046253_MONOMER or MetaCyc_FBGN0028935_MONOMER or MetaCyc_FBGN0032721_MONOMER | -
MNXR35949_i | H2O + a glutathione-toxin conjugate ⇌ a [Cys-Gly]-S-conjugate + L-glutamate | intracellular | 3.4.19.9 | MetaCyc_FBGN0052154_MONOMER or MetaCyc_FBGN0052155_MONOMER | -
MNXR37750_i | p-(β-aminoethyl)phenoxy-methyl-2-(aminomethyl)furan + L-glutamate ⇌ 4-[N-γ-L-glutamyl-)-p-(β-aminoethyl)phenoxy-methyl]-2-(aminomethyl)furan + H2O | intracellular | - | - | -
MNXR37751_i | 4-[N-γ-L-glutamyl-)-p-(β-aminoethyl)phenoxy-methyl]-2-(aminomethyl)furan + L-glutamate ⇌ 4-[N-γ-L-glutamyl-γ-L-glutamyl-)-p-(β-aminoethyl)phenoxy-methyl]-2-(aminomethyl)furan + H2O | intracellular | - | - | -
MNXR23074_i | methanofuranate(4-) + H2O ⇌ 4-[N-γ-L-glutamyl-γ-L-glutamyl-)-p-(β-aminoethyl)phenoxy-methyl]-2-(aminomethyl)furan + hexane-1,3,4,6-tetracarboxylate | intracellular | - | - | -
MNXR23068_i | 2 H(+) + hexane-6-ol-1,3,4,6-tetracarboxylate ⇌ hexane-1,3,4,6-tetracarboxylate + H2O | intracellular | - | - | -
RXN-7183 | (S)-1-pyrroline-5-carboxylate + NADP(+) + H2O ⇌ L-glutamate + NADPH + H(+) | intracellular | - | MetaCyc_FBGN0053092_MONOMER or MetaCyc_FBGN0036403_MONOMER or MetaCyc_FBGN0037138_MONOMER | -
L-Lysine:2-oxoglutarate 6-aminotransferase | 2-oxoglutarate + L-lysinium(1+) ⇌ allysine zwitterion + L-glutamate | intracellular | 2.6.1.36 | - | -
RXN-8816 | allysine zwitterion ⇌ H(+) + L-1-piperideine-6-carboxylate + H2O | intracellular | - | - | -
RXN-8161 | L-pipecolate ⇌ L-1-piperideine-6-carboxylate + 3 H(+) | intracellular | - | - | -
MNXR23091_i | 2 H2O + L-1-piperideine-6-carboxylate + NAD(+) ⇌ H(+) + NADH(2-) + L-2-aminoadipate | intracellular | 1.2.1.- | - | -
MNXR23466_i | H(+) + CoA + penicillin K + L-2-aminoadipate ⇌ isopenicillin N(1-) + H2O + octanoyl-CoA(4-) | intracellular | 2.3.1.164 | - | -
Octanoyl-CoA:L-carnitine O-octanoyltransferase | (R)-carnitine + octanoyl-CoA(4-) ⇌ CoA + (S)-octanoylcarnitine | intracellular | 2.3.1.137 | MetaCyc_FBGN0039543_MONOMER | -
MNXR2041_i | diphosphate(3-) + AMP + octanoyl-CoA(4-) ⇌ CoA + ATP + octanoate | intracellular | 6.2.1.2, 6.2.1.3 | MetaCyc_FBGN0027601_MONOMER or MetaCyc_FBGN0029945_MONOMER or MetaCyc_FBGN0039156_MONOMER or MetaCyc_FBGN0036821_MONOMER or MetaCyc_FBGN0010609_MONOMER or MetaCyc_FBGN0027348_MONOMER or MetaCyc_FBGN0028519_MONOMER or MetaCyc_FBGN0031703_MONOMER | -
MNXR20704_i | H2O + octanal + NAD(+) ⇌ 2 H(+) + NADH(2-) + octanoate | intracellular | 1.2.1.3 | MetaCyc_FBGN0051075_MONOMER or MetaCyc_FBGN0036857_MONOMER or MetaCyc_FBGN0012036_MONOMER | -
2-Propyn-1-al:NAD+ oxidoreductase | H2O + prop-2-ynal + NAD(+) ⇌ 2 H(+) + NADH(2-) + propynoate | intracellular | 1.2.1.3 | CG31075 or Aldh or Aldh7A1 | -
2-Oxoglutarate dehydrogenase complex | CoA + 2-oxoglutarate + NAD(+) ⇌ NADH(2-) + CO(2) + succinyl-CoA(5-) | intracellular | 1.2.1.52, 1.2.4.2, 1.8.1.4, 2.3.1.61 | Ogdh or CG33791 or CG5214 or CG7430 | -
2-oxoglutarate:[dihydrolipoyllysine-residue succinyltransferase]-lipoyllysine 2-oxidoreductase (decarboxylating, acceptor-succinylating) | 2 H(+) + 2-oxoglutarate + Enzyme N6-(lipoyl)lysine ⇌ CO(2) + [Dihydrolipoyllysine-residue succinyltransferase] S-succinyldihydrolipoyllysine | intracellular | 1.2.4.2 | Ogdh or CG33791 or CG5214 or CG7430 | -
MNXR63219_i | H(+) + a 2(R)-hydroperoxy fatty acid ⇌ CO(2) + H2O + fatty aldehyde | intracellular | - | - | -
MNXR63220_i | H2O + fatty aldehyde + NAD(+) ⇌ H(+) + NADH(2-) + fatty acid anion | intracellular | 1.2.1.3 | MetaCyc_FBGN0051075_MONOMER or MetaCyc_FBGN0036857_MONOMER or MetaCyc_FBGN0012036_MONOMER | -
MNXR61872_i | H2O + an N-acylated aliphatic-L-amino acid ⇌ fatty acid anion + an aliphatic L-amino acid | intracellular | 3.5.1.14 | MetaCyc_FBGN0037818_MONOMER or MetaCyc_FBGN0039049_MONOMER or MetaCyc_FBGN0039050_MONOMER or MetaCyc_FBGN0039051_MONOMER or MetaCyc_FBGN0039052_MONOMER or MetaCyc_FBGN0039053_MONOMER or MetaCyc_FBGN0040282_MONOMER | -
1,2-Diacyl-sn-glycerol acylhydrolase | H2O + 1,2-diacyl-sn-glycerol ⇌ H(+) + 2-acylglycerol + fatty acid anion | intracellular | 3.1.1.-, 3.1.1.3 | - | -
MNXR63184_i | 2-acylglycerol ⇌ a monoacylglycerol | intracellular | - | - | -
MNXR61866_i | fatty acid anion + 1-alkyl-glycerone 3-phosphate ⇌ 1-acylglycerone 3-phosphate + fatty alcohol | intracellular | 2.5.1.26 | MetaCyc_FBGN0033983_MONOMER | -
MNXR63234_i | A ⇌ fatty alcohol | intracellular | - | - | -
long-chain acyl-CoA:NADPH reductase | 2 H(+) + acyl-CoA + 2 NADPH ⇌ CoA + 2 NADP(+) + fatty alcohol | intracellular | 1.2.1.84 | - | -
MNXR63235_i | dioxygen + fatty alcohol ⇌ hydrogen peroxide + fatty aldehyde | intracellular | - | - | -
MNXR23241_i | H2O + (7S)-marmesin + NADP(+) ⇌ H(+) + demethylsuberosin + dioxygen + NADPH | intracellular | - | - | -
MNXR63512_i | Dimethylallyl diphosphate + umbelliferone ⇌ diphosphate(3-) + demethylsuberosin | intracellular | 2.5.1.- | MetaCyc_FBGN0028375_MONOMER | -
CTP:N-acylneuraminate cytidylyltransferase | diphosphate(3-) + CMP-N-acyl-beta-neuraminate ⇌ N-acylneuraminate + CTP(3-) | intracellular | 2.7.7.43 | MetaCyc_FBGN0052220_MONOMER | -
MNXR61939_i | H(+) + H(+) + a dolichyl phosphate + CDP ⇌ CTP(3-) + a dolichol | intracellular | 2.7.1.108 | MetaCyc_FBGN0034141_MONOMER | -
MNXR37921_i | H(+) + di-trans, poly-cis-polyprenol (C80) + NADPH ⇌ NADP(+) + a dolichol | intracellular | 1.3.1.94 | - | -
MNXR56584_i | L-gulonate + NADP(+) ⇌ H(+) + NADPH + D-glucuronate | intracellular | 1.1.1.19 | - | -
MNXR64093_i | H2O + UDP-alpha-D-glucuronate(3-) ⇌ H(+) + UDP + D-glucuronate | intracellular | 3.2.1.- | - | -
MNXR61965_i | keto-D-fructuronate ⇌ D-glucuronate | intracellular | 5.3.1.12 | - | -
MNXR61891_i | acceptor beta-D-glucuronoside + H2O ⇌ a primary alcohol + D-glucuronate | intracellular | 3.2.1.31 | MetaCyc_FBGN0001111_MONOMER or MetaCyc_FBGN0039874_MONOMER or MetaCyc_FBGN0034417_MONOMER | -
phosphate-monoester phosphohydrolase | a primary alcohol + phosphate ⇌ phosphate monoester (0) + H2O | intracellular | 3.1.3.1, 3.1.3.2 | MetaCyc_FBGN0026060_MONOMER or MetaCyc_FBGN0027279_MONOMER or MetaCyc_FBGN0030245_MONOMER or MetaCyc_FBGN0000032_MONOMER or MetaCyc_FBGN0038157_MONOMER or MetaCyc_FBGN0038912_MONOMER or MetaCyc_FBGN0040076_MONOMER or MetaCyc_FBGN0040077_MONOMER or MetaCyc_FBGN0026061_MONOMER or MetaCyc_FBGN0036875_MONOMER or MetaCyc_FBGN0036876_MONOMER or MetaCyc_FBGN0036877_MONOMER or MetaCyc_FBGN0031397_MONOMER or MetaCyc_FBGN0014458_MONOMER or MetaCyc_FBGN0004474_MONOMER or MetaCyc_FBGN0000106_MONOMER or MetaCyc_FBGN0014410_MONOMER or MetaCyc_FBGN0030661_MONOMER or MetaCyc_FBGN0016123_MONOMER or MetaCyc_FBGN0037786_MONOMER or MetaCyc_FBGN0038845_MONOMER or MetaCyc_FBGN0043791_MONOMER or MetaCyc_FBGN0035619_MONOMER or MetaCyc_FBGN0035620_MONOMER or MetaCyc_FBGN0037083_MONOMER or MetaCyc_FBGN0033423_MONOMER or MetaCyc_FBGN0034710_MONOMER or MetaCyc_FBGN0034711_MONOMER or MetaCyc_FBGN0034712_MONOMER or MetaCyc_FBGN0032779_MONOMER | -
MNXR61450_i | [protein]-disulfide + H2O + a primary alcohol ⇌ alkyl hydroperoxide + 2 peptidyl-cysteine | intracellular | 1.11.1.15 | MetaCyc_FBGN0038519_MONOMER or MetaCyc_FBGN0040308_MONOMER or MetaCyc_FBGN0040309_MONOMER | -
MNXR61604_i | 2 Geranylgeranyl diphosphate + peptidyl-cysteine ⇌ 2 diphosphate(3-) + 2 a S-geranylgeranyl protein | intracellular | 2.5.1.59, 2.5.1.60 | MetaCyc_FBGN0015000_MONOMER or MetaCyc_FBGN0028970_MONOMER or MetaCyc_FBGN0020034_MONOMER or MetaCyc_FBGN0027296_MONOMER or MetaCyc_FBGN0037293_MONOMER or MetaCyc_FBGN0038424_MONOMER or MetaCyc_FBGN0026378_MONOMER | -
2,3-dihydroxybenzoate:L-serine ligase | 3 H(+) + 6 diphosphate(3-) + 6 AMP + enterobactin ⇌ 6 ATP + 3 2,3-dihydroxybenzoate + 3 L-serine | intracellular | 6.3.2.14 | - | -
MNXR63850_i | H(+) + CMP + 2,3-bis-O-(geranylgeranyl)-sn-glycero-3-phospho-L-serine ⇌ CDP-2,3-bis-O-(geranylgeranyl)-sn-glycerol + L-serine | intracellular | - | - | -
MNXR22710_i | H(+) + L-serine ⇌ CO(2) + ethanolamine | intracellular | 4.1.1.- | - | -
MNXR23139_i | hydrogen peroxide + 6-amino-2-oxohexanoic acid zwitterion ⇌ CO(2) + H2O + 5-aminopentanoate | intracellular | - | - | -
MNXR11142_i | H(+) + NADH(2-) + D-proline zwitterion ⇌ 5-aminopentanoate + NAD(+) | intracellular | 1.21.4.-, 1.21.4.1 | - | -
MNXR6913_i | H(+) + NADH(2-) + D-ribulose ⇌ D-ribitol + NAD(+) | intracellular | 1.1.1.56 | - | -
3-Methylbutanol:NAD(P) oxidoreductase | H(+) + NADH(2-) + 3-methylbutanal ⇌ isoamylol + NAD(+) | intracellular | 1.1.1.1, 1.1.1.265 | MetaCyc_FBGN0011768_MONOMER or MetaCyc_FBGN0011693_MONOMER or MetaCyc_FBGN0036620_MONOMER or MetaCyc_FBGN0042137_MONOMER or MetaCyc_FBGN0017482_MONOMER or MetaCyc_FBGN0000055_MONOMER or MetaCyc_FBGN0000056_MONOMER or MetaCyc_FBGN0000640_MONOMER | -
SUCCGLU-SEMIALDEHYDE-SUCCGLU-RXN | N-succinyl-L-glutamic 5-semialdehyde(2-) + NAD(+) + H2O ⇌ N-(3-carboxylatopropanoyl)-L-glutamate(3-) + NADH(2-) | intracellular | - | MetaCyc_FBGN0053092_MONOMER or MetaCyc_FBGN0036403_MONOMER or MetaCyc_FBGN0037138_MONOMER | -
(S)-Carnitine:NAD+ oxidoreductase | (S)-carnitine + NAD(+) ⇌ H(+) + NADH(2-) + 3-dehydrocarnitine | intracellular | 1.1.1.254 | - | -
MNXR22716_i | H(+) + 3-dehydrocarnitine ⇌ CO(2) + trimethylaminoacetone | intracellular | - | - | -
MNXR22717_i | 9 H(+) + CO(2) + betaine ⇌ trimethylaminoacetone + 3 H2O | intracellular | - | - | -
MNXR64001_i | CO(2) + succinate(2-) + GA15 (open lactone form) ⇌ 2-oxoglutarate + dioxygen + gibberellin A12 | intracellular | 1.14.11.- | MetaCyc_FBGN0053099_MONOMER | -
MNXR63301_i | CO(2) + succinate(2-) + GA14 ⇌ 2-oxoglutarate + dioxygen + gibberellin A12 | intracellular | 1.14.11.- | - | -
MNXR63998_i | H2O + GA53 ⇌ 2 H(+) + dioxygen + gibberellin A12 | intracellular | - | - | -
MNXR63355_i | 4 H(+) + CO(2) + gibberellin A9 + NADP(+) ⇌ dioxygen + gibberellin A12 + NADPH | intracellular | 1.14.-.- | MetaCyc_FBGN0053099_MONOMER | -
MNXR24393_i | H2O + gibberellin A12 + NADP(+) ⇌ gibberellin A12 aldehyde(1-) + dioxygen + NADPH | intracellular | - | - | -
MNXR63302_i | H2O + NADP(+) + GA14-aldehyde ⇌ H(+) + gibberellin A12 aldehyde(1-) + dioxygen + NADPH | intracellular | 1.14.11.- | - | -
MNXR23736_i | H2O + NADP(+) + 3,4-dihydroxy-5-all-trans-octaprenylbenzoate ⇌ H(+) + 4-hydroxy-3-octaprenylbenzoate + dioxygen + NADPH | intracellular | 1.14.13.- | - | -
MNXR64122_i | 5'-hydroxycotinine + H2O + an oxidized flavoprotein ⇌ a reduced flavoprotein + dioxygen + (-)-cotinine | intracellular | 1.14.14.1 | - | -
MNXR64127_i | N'-hydroxymethyl-norcotinine + H2O + an oxidized flavoprotein ⇌ a reduced flavoprotein + dioxygen + (-)-cotinine | intracellular | 1.14.14.1 | - | -
MNXR24636_i | H2O + an oxidized flavoprotein + 2'-hydroxynicotine ⇌ (S)-nicotine + a reduced flavoprotein + dioxygen | intracellular | 1.14.14.1 | - | -
MNXR24691_i | S-adenosyl-L-homocysteine + nicotine isomethonium ion ⇌ (S)-nicotine + S-adenosyl-L-methionine | intracellular | 2.1.1.49 | - | -
MNXR64151_i | UDP + nicotine-glucuronide ⇌ (S)-nicotine + UDP-alpha-D-glucuronate(3-) | intracellular | 2.4.1.17 | MetaCyc_FBGN0030662_MONOMER or MetaCyc_FBGN0066114_MONOMER or MetaCyc_FBGN0026314_MONOMER or MetaCyc_FBGN0026315_MONOMER or MetaCyc_FBGN0038082_MONOMER or MetaCyc_FBGN0038083_MONOMER or MetaCyc_FBGN0038886_MONOMER or MetaCyc_FBGN0040250_MONOMER or MetaCyc_FBGN0040251_MONOMER or MetaCyc_FBGN0040252_MONOMER or MetaCyc_FBGN0040253_MONOMER or MetaCyc_FBGN0040255_MONOMER or MetaCyc_FBGN0040256_MONOMER or MetaCyc_FBGN0040257_MONOMER or MetaCyc_FBGN0040259_MONOMER or MetaCyc_FBGN0051002_MONOMER or MetaCyc_FBGN0036144_MONOMER or MetaCyc_FBGN0036842_MONOMER or MetaCyc_FBGN0000044_MONOMER or MetaCyc_FBGN0020245_MONOMER or MetaCyc_FBGN0026754_MONOMER or MetaCyc_FBGN0027073_MONOMER or MetaCyc_FBGN0029175_MONOMER or MetaCyc_FBGN0034605_MONOMER or MetaCyc_FBGN0040091_MONOMER or MetaCyc_FBGN0026755_MONOMER or MetaCyc_FBGN0026756_MONOMER or MetaCyc_FBGN0031887_MONOMER or MetaCyc_FBGN0032135_MONOMER or MetaCyc_FBGN0032684_MONOMER or MetaCyc_FBGN0032713_MONOMER or MetaCyc_FBGN0040260_MONOMER or MetaCyc_FBGN0040261_MONOMER or MetaCyc_FBGN0040262_MONOMER | -
MNXR12304_i | nicotine N(1')-oxide + H2O + NADP(+) ⇌ (S)-nicotine + dioxygen + NADPH | intracellular | 1.14.13.8 | MetaCyc_FBGN0033079_MONOMER or MetaCyc_FBGN0034943_MONOMER | -
MNXR64113_i | 2 H(+) + formaldehyde + nornicotine ⇌ (S)-nicotine + H2O | intracellular | - | - | -
MNXR24689_i | (S)-nicotine + a reduced flavoprotein ⇌ nicotine-Δ1'5'-iminium ion + an oxidized flavoprotein | intracellular | 1.14.14.1 | - | -
MNXR64150_i | H(+) + hydrogen peroxide + (-)-cotinine ⇌ nicotine-Δ1'5'-iminium ion + H2O + dioxygen | intracellular | 1.2.3.- | MetaCyc_FBGN0000065_MONOMER | -
BETA-CAROTENE-1515-DIOXYGENASE-RXN | all-trans-beta-carotene + dioxygen ⇌ 2 retinal | intracellular | - | MetaCyc_FBGN0002937_MONOMER | -
MNXR63360_i | GA40 + H2O + an oxidized electron acceptor ⇌ gibberellin A9 + AH2 + dioxygen | intracellular | 1.14.11.- | - | -
MNXR63356_i | GA120 + 2 H2O + an oxidized electron acceptor ⇌ gibberellin A9 + AH2 + dioxygen | intracellular | 1.3.3.- | - | -
MNXR64002_i | H(+) + 2 CO(2) + gibberellin A9 + succinate(2-) ⇌ 2-oxoglutarate + GA24 + dioxygen | intracellular | 1.14.11.- | MetaCyc_FBGN0053099_MONOMER | -
MNXR64008_i | H(+) + CO(2) + succinate(2-) + GA25 ⇌ 2-oxoglutarate + GA24 + dioxygen | intracellular | 1.14.11.- | MetaCyc_FBGN0053099_MONOMER | -
MNXR23288_i | 2 H(+) + oxalatosuccinate(3-) + ADP + phosphate ⇌ CO(2) + H2O + 2-oxoglutarate + ATP | intracellular | 6.4.1.7 | - | -
MNXR36702_i | CO(2) + succinate(2-) + a [procollagen] trans 4-hyroxy-L-proline ⇌ 2-oxoglutarate + dioxygen + procollagen L-proline | intracellular | 1.14.11.2 | MetaCyc_FBGN0051013_MONOMER or MetaCyc_FBGN0036795_MONOMER or MetaCyc_FBGN0036794_MONOMER or MetaCyc_FBGN0041197_MONOMER or MetaCyc_FBGN0026190_MONOMER or MetaCyc_FBGN0039616_MONOMER or MetaCyc_FBGN0039776_MONOMER or MetaCyc_FBGN0039779_MONOMER or MetaCyc_FBGN0039780_MONOMER or MetaCyc_FBGN0039782_MONOMER or MetaCyc_FBGN0039783_MONOMER or MetaCyc_FBGN0039784_MONOMER or MetaCyc_FBGN0042182_MONOMER or MetaCyc_FBGN0051014_MONOMER or MetaCyc_FBGN0051015_MONOMER or MetaCyc_FBGN0051016_MONOMER or MetaCyc_FBGN0051017_MONOMER or MetaCyc_FBGN0051524_MONOMER or MetaCyc_FBGN0036793_MONOMER or MetaCyc_FBGN0052199_MONOMER or MetaCyc_FBGN0052201_MONOMER or MetaCyc_FBGN0085374_MONOMER | -
MNXR63645_i | CO(2) + H2O + succinate(2-) + (5R)-carbapenem ⇌ 2-oxoglutarate + dioxygen + (3S,5S)-carbapenam | intracellular | - | - | -
MNXR63644_i | H(+) + diphosphate(3-) + AMP + (3S,5S)-carbapenam ⇌ ATP + (2S,5S)-carboxymethylproline | intracellular | - | - | -
MNXR63643_i | H(+) + H2O + (S)-1-pyrroline-5-carboxylate + malonyl-CoA ⇌ CoA + CO(2) + (2S,5S)-carboxymethylproline | intracellular | - | - | -
MNXR24102_i | H(+) + 3,4-dihydroxyphenylpyruvate ⇌ CO(2) + 3,4-dihydroxyphenylacetaldehyde | intracellular | - | - | -
MNXR23674_i | H(+) + 2-oxo-3-carboxy-4,5-cyclopropylhex-5-enoate ⇌ beta-methylenecyclopropyl pyruvate + CO(2) | intracellular | 4.1.1.- | - | -
MNXR23675_i | hypoglycin A + pyruvate ⇌ beta-methylenecyclopropyl pyruvate + L-alanine zwitterion | intracellular | 2.6.1.- | - | -
MNXR24702_i | 3 H2O + nicotinamide + L-alanine zwitterion + 2-carboxylate-4-methyl-5-beta-(ethyl adenosine 5-diphosphate) thiazole ⇌ glycine + L-cysteine zwitterion + NAD(+) | intracellular | - | - | -
MNXR23519_i | cyclopropene + L-cysteine zwitterion ⇌ allylcysteine | intracellular | - | - | -
MNXR23511_i | H2O + dioxygen + allylcysteine ⇌ alliin + hydrogen peroxide | intracellular | 1.1.3.- | - | -
MNXR23507_i | H(+) + 2-aminoacrylic acid + allylsulfenate ⇌ H(+) + alliin | intracellular | 4.4.1.4 | - | -
MNXR23514_i | H2O + dioxygen + allylcysteine ⇌ isoalliin + hydrogen peroxide | intracellular | 1.1.3.- | - | -
MNXR23513_i | H(+) + NH4(+) + pyruvate + 1-propenylsulfenate ⇌ H(+) + isoalliin + H2O | intracellular | 4.4.1.4 | - | -
MNXR20243_i | O-phosphonato-L-homoserine(2-) + L-cysteine zwitterion ⇌ L-cystathionine dizwitterion + phosphate | intracellular | 2.5.1.- | - | -
MNXR20245_i | H2O + L-cystathionine dizwitterion ⇌ L-homoserine zwitterion + L-cysteine zwitterion | intracellular | - | - | -
MNXR23520_i | ethane + L-cysteine zwitterion ⇌ ethylcysteine | intracellular | - | - | -
MNXR23517_i | ethiin + hydrogen peroxide ⇌ ethylcysteine + H2O + dioxygen | intracellular | - | - | -
MNXR26459_i | H(+) + urate + hydrogen peroxide ⇌ 9H-xanthine + H2O + dioxygen | intracellular | 1.17.3.2 | MetaCyc_FBGN0003308_MONOMER | -
MNXR63782_i | H2O + dioxygen + monoamine ⇌ hydrogen peroxide + aldehyde + an alkylamine | intracellular | 1.4.3.4 | MetaCyc_FBGN0028417_MONOMER | -
primary_alcohol:NADP+ oxidoreductase | H(+) + aldehyde + NADPH ⇌ NADP(+) + a primary alcohol | intracellular | 1.1.1.2, 1.1.1.71 | MetaCyc_FBGN0037537_MONOMER | -
Glycerophosphodiester glycerophosphohydrolase | H2O + glycerol 1-phosphodiester ⇌ H(+) + sn-glycerol 3-phosphate(2-) + a primary alcohol | intracellular | 3.1.4.46 | MetaCyc_FBGN0038008_MONOMER or MetaCyc_FBGN0038432_MONOMER or MetaCyc_FBGN0036836_MONOMER or MetaCyc_FBGN0036837_MONOMER or MetaCyc_FBGN0034588_MONOMER or MetaCyc_FBGN0031566_MONOMER | -
alpha-L-fucoside fucohydrolase | H2O + alpha-L-fucoside ⇌ L-fucose + a primary alcohol | intracellular | 3.2.1.51 | MetaCyc_FBGN0001080_MONOMER or MetaCyc_FBGN0036169_MONOMER | -
MNXR62064_i | an MDO-6-(glycerophospho)-D-glucose + 1,2-diacyl-sn-glycerol ⇌ an MDO-O-glucose + sn-glycerol 3-phosphate(2-) | intracellular | 2.7.8.20 | MetaCyc_FBGN0039360_MONOMER | -
RXN-6841 | sn-glycerol 3-phosphate(2-) + FAD ⇌ glycerone phosphate + FADH2 | intracellular | - | MetaCyc_FBGN0022160_MONOMER or MetaCyc_FBGN0033190_MONOMER or MetaCyc_FBGN0033388_MONOMER or MetaCyc_FBGN0013810_MONOMER or MetaCyc_FBGN0028848_MONOMER | -
MNXR55400_i | glycolaldehyde + glycerone phosphate ⇌ D-ribulose 1-phosphate | intracellular | 4.1.2.13 | - | -
MNXR61925_i | H(+) + D-ribulose 1-phosphate + ADP ⇌ ATP + D-ribulose | intracellular | - | - | -
MNXR4586_i | H(+) + D-ribulose 5-phosphate(2-) + ADP ⇌ ATP + D-ribulose | intracellular | 2.7.1.16, 2.7.1.47 | - | -